De Novo Triacylglycerol Biosynthesis TG(21:0/i-17:0/19:0) (SMP0035816, PW036718)

Organism: Homo sapiens
Category: Metabolic

Summary
A triglyceride (TG, triacylglycerol, TAG, or triacylglyceride) is an ester derived from glycerol and three fatty acids. Triglycerides are the main constituents of body fat in humans and other animals, as well as vegetable fat. They are also present in the blood to enable the bidirectional transference of adipose fat and blood glucose from the liver, and are a major component of human skin oils. (Wikipedia) De novo biosynthesis of triglycerides is also known as the phosphatidic acid pathway, and it is mainly associated with the liver and adipose tissue. All membrane-localized enzymes are coloured dark green in the image. First, dihydroxyacetone phosphate (or glycerone phosphate) from glycolysis is used by the cytosolic enzyme glycerol-3-phosphate dehydrogenase [NAD(+)] to synthesize sn-glycerol 3-phosphate. Second, the mitochondrial outer membrane enzyme glycerol-3-phosphate acyltransferase esterifies an acyl-group to the sn-1 position of sn-glycerol 3-phosphate to form 1-acyl-sn-glycerol 3-phosphate (lysophosphatidic acid or LPA). The next three steps are localized to the endoplasmic reticulum membrane. The enzyme 1-acyl-sn-glycerol-3-phosphate acyltransferase converts LPA into phosphatidic acid (1,2-diacyl-sn-glycerol 3-phosphate) by esterifying an acyl-group to the sn-2 position of the glycerol backbone. Next, magnesium-dependent phosphatidate phosphatase catalyzes the conversion of phosphatidic acid into diacylglycerol. Last, the enzyme diacylglycerol O-acyltransferase synthesizes triacylglycerol from diacylglycerol and a fatty acyl-CoA.

Reactions
1. NADH + Dihydroxyacetone phosphate + Hydrogen Ion => NAD + Glycerol 3-phosphate; catalysed by Glycerol-3-phosphate dehydrogenase [NAD(+)], cytoplasmic (GPD1)
2. Heneicosanoyl-CoA + Glycerol 3-phosphate => Coenzyme A + LPA(21:0/0:0); catalysed by Glycerol-3-phosphate acyltransferase 1, mitochondrial (GPAM)
3. LPA(21:0/0:0) + Isoheptadecanoyl-CoA => Coenzyme A + PA(21:0/i-17:0); catalysed by 1-acyl-sn-glycerol-3-phosphate acyltransferase alpha (AGPAT1)
4. Water + PA(21:0/i-17:0) => DG(21:0/i-17:0/0:0) + Phosphate; catalysed by Phosphatidate phosphatase LPIN1 (LPIN1)
5. DG(21:0/i-17:0/0:0) + Nonadecanoyl-CoA => Coenzyme A + TG(21:0/i-17:0/19:0); catalysed by Diacylglycerol O-acyltransferase 1 (DGAT1)

Linked pathways
Glycolysis via Dihydroxyacetone phosphate

Proteins
Glycerol-3-phosphate acyltransferase 1, mitochondrial (GPAM, Q9HCL2); Glycerol-3-phosphate dehydrogenase [NAD(+)], cytoplasmic (GPD1, P21695); 1-acyl-sn-glycerol-3-phosphate acyltransferase alpha (AGPAT1, Q99943); Diacylglycerol O-acyltransferase 1 (DGAT1, O75907); Phosphatidate phosphatase LPIN1 (LPIN1, Q14693)

Metabolites
Coenzyme A; DG(21:0/i-17:0/0:0); Dihydroxyacetone phosphate; Glycerol 3-phosphate; Heneicosanoyl-CoA; Hydrogen Ion; Isoheptadecanoyl-CoA; LPA(21:0/0:0); NAD; NADH; Nonadecanoyl-CoA; PA(21:0/i-17:0); Phosphate; TG(21:0/i-17:0/19:0); Water

References
PMID 18238778, PMID 21873652, PMID 16214399, PMID 8944226, PMID 24549054, PMID 7772607, PMID 14702039, PMID 17974005